JB_bin_2_pep (JianfengLiu1/Biohydrogen_GEMs_iMeta): Exchange and demand reactions
Organism: an organism or community that the file does not name
159 reactions.

Boundary reactions, extracellular space, leaves the system: 2 methylpropanoic acid; 2-Phosphoglycolate; 4-Hydroxy-benzyl alcohol; L-alanine-D-glutamate-meso-2,6-diaminoheptanedioate-D-alanine; 4-aminobenzoate-glutamate; Acetate; Acetaldehyde; R Acetoin; Ala L asp L; Ala L glu L; Ala-L-Thr-L; D-Alanine; L-Alanine; Ala-Gln; Ala-His; Ala-Leu; L-alanylglycine; AMP; L-Arabinose; Arbutin 6-phosphate; L-Arginine; L-Asparagine; L-Aspartate; Biotin; Benzoate; Cellobiose; Cys Gly; Methanethiol; Choline; Citrate; CO2; Carbon monoxide; L-Cysteine; Diacetylchitobiose; Decanoate (n-C10:0); Dodecanoate (n-C12:0); Dextrin; Deoxyribose; Fe(III)dicitrate; Ferrypyoverdine P putida KT2440 specific; D-Fructose; Sn-Glycero-3-phosphocholine; Glycerophosphoglycerol; Glycerophosphoserine; Beta D-Galactose; D-Galactose; L-Glutamine; L-Glutamate; Beta-1,3/1,4-glucan (Barley, n=4, Glc beta1->3,4 Glc); Beta-1,3/1,4-glucan (Barley, n=6, Glc beta1->3,4 Glc); Gly asn L; Gly asp L; Gly-Cys; Glycine; Gly glu L; Gly-Leu; Gly-Met; Gly-Phe; Gly pro L C7H12N2O3; Gly-Tyr; Glycine betaine; Glycerol 3-phosphate; Glycerol; Glycolate; Glycine-glycine-glutamine tripeptide; GMP; Reduced glutathione; Guanine; Hexadecanoate (n-C16:0); L-Histidine; Hydroquinone; Hexanoate (n-C6:0); L-Isoleucine; Lactose; L-Leucine; Lipoate; Laminaribiose; L-Lysine; Lysine-glutamine-glycine tripeptide; L-Lyxose; L-Malate; Maltoheptaose; Melibiose; Methanol; Met L ala L C8H16N2O3S; D-Methionine; L-Methionine; 1-O-methyl-Beta-D-glucuronate; O2; Octadecanoate (n-C18:0); Octadecenoate (n-C18:1); Octanoate (n-C8:0); Ornithine; L-Phenylalanine; Propionate (n-C3:0); Propanoyl phosphate; L-Proline; Proline-histidine-glutamine tripeptide; Putrescine; Pyoverdine P putida specific; D-Ribose; Riboflavin C17H20N4O6; L-Rhamnose; D-Serine; L-Serine; Serine-glutamine-glycine tripeptide; Spermidine; Succinate; Sucrose; D-Tagaturonate; Taurine; Thiamin; L-Threonine; Thymine; Alpha,alpha'-Trehalose 6-phosphate; L-Tryptophan; Tetradecanoate (n-C14:0); Tetradecenoate (n-C14:1); L-Tyrosine; Uracil; L-Valine; Xylotriose; D-Xylose; Xylobiose; Maltose; D-Galacturonate; GLCN; L-Inositol; D-Mannitol; Coniferol; Formate; D-Mannose; TRHL; Pyruvate; Methanamine; Oxalate; Xylan.
Boundary reactions, extracellular space, both ways: Calcium; Chloride; Co2+; Copper; Fe2+; Iron (Fe3+); Hydrogen peroxide; H2O; Hydrogen sulfide; H+; Potassium; Magnesium; Manganese; Sodium; Ammonium; Phosphate; Sulfite; Sulfate; Zinc.
Boundary reactions, cytosol, leaves the system: Aminoacetaldehyde; Lipoate (protein bound); Glycolaldehyde.